Lysine biosynthesis in Latilactobacillus fuchuensis
Subsystem of Latilactobacillus_fuchuensis_ELA214068__testmultiplegenomes.RAST.fbamodel (TheMEMOLab/SalmonMicrobialGenomeAtlas_SMGA), a genome-scale metabolic model of Latilactobacillus fuchuensis. It holds 4 reactions and 2 genes.
The model file names no subsystems; reactions are grouped by the subsystem or pathway that their identifiers have in BiGG, VMH, KEGG or MetaCyc, so a group may be only a fragment of its pathway.

1. rxn03012 (rxn03012_c0), EC 3.5.99.-
   L-2-Amino-6-oxopimelate -> H2O + H+ + tetrahydrodipicolinate  (cytosol_0)
   Genes: unknown gene

2. N-Succinyl-LL-2,6-diaminoheptanedioate amidohydrolase (rxn01973_c0), EC 3.5.1.18
   H2O + N-Succinyl-L-2,6-diaminopimelate <-> Succinate + LL-2,6-Diaminopimelate  (cytosol_0)
   Genes: Latilactobacillus_fuchuensis_ELA214068__testmultiplegenomes.RAST.CDS.1723

3. UDP N acetylmuramoyl L alanyl D glutamate L meso 2 6 diaminoheptanedioate gamma ligase ADP forming (rxn02011_c0), EC 6.3.2.13
   UDP-N-acetylmuramoyl-L-alanyl-D-glutamate + ATP + meso-2,6-Diaminopimelate -> Phosphate + H+ + ADP + UDP-N-acetylmuramoyl-L-alanyl-D-gamma-glutamyl-meso-2-6-diaminopimelate  (cytosol_0)
   Genes: unknown gene

4. UDP N acetylmuramoyl L alanyl D glutamyl meso 2 6 diaminoheptanedioate D alanyl D alanine ligaseADP forming (rxn03164_c0), EC 6.3.2.10, 6.3.2.15
   ATP + Ala-Ala + UDP-N-acetylmuramoyl-L-alanyl-D-gamma-glutamyl-meso-2-6-diaminopimelate -> ADP + Phosphate + H+ + UDP-N-acetylmuramoyl-L-alanyl-D-glutamyl-6-carboxy-L-lysyl-D-alanyl- D-alanine  (cytosol_0)
   Genes: Latilactobacillus_fuchuensis_ELA214068__testmultiplegenomes.RAST.CDS.661